blankName (saracardoso/Metabolic_Models): Phenylalanine, tyrosine and tryptophan biosynthesis
Organism: Homo sapiens
106 reactions and 109 genes.

1. MAR03940, EC 1.14.16.1
   O2 + phenylalanine + tetrahydrobiopterin => dihydrobiopterin + H2O + tyrosine  (cytosol)
   Genes: PAH
   Evidence: PMID 3298976, 4074362 Closed in the default model.

2. MAR06728, EC 1.14.16.2
   O2 + tetrahydrobiopterin + tyrosine => dihydrobiopterin + H2O + L-dopa  (cytosol)
   Genes: TH Closed in the default model.

3. MAR06730, EC 2.1.1.6
   L-dopa + SAM => 3-O-methyldopa + H+ + SAH  (cytosol)
   Genes: COMT or LRRC51 or TOMT
   Evidence: PMID 12075857

4. MAR06731, EC 4.1.1.28
   H+ + L-dopa => CO2 + dopamine  (cytosol)
   Genes: DDC Closed in the default model.

5. MAR06734
   H2O + salsolinol <=> acetaldehyde + dopamine  (cytosol)
   Evidence: PMID 8891913, 10556560, 8891913, 10556560, 8891913, 10556560

6. MAR06765
   3-methoxytyramine + acetaldehyde => H2O + N-methylsalsolinol  (cytosol)
   Evidence: PMID 8891913, 10556560, 8891913, 8891913, 10556560, 10556560 Closed in the default model.

7. MAR06741, EC 1.14.17.1
   ascorbate + dopamine + O2 => dehydroascorbic acid + H2O + noradrenaline  (cytosol)
   Genes: DBH

8. MAR06742
   4,6,7-trihydroxy-1,2,3,4-tetrahydroisoquinoline + H2O <=> formaldehyde + noradrenaline  (cytosol)
   Evidence: PMID 8891913

9. MAR06743, EC 2.1.1.28
   noradrenaline + SAM => adrenaline + H+ + SAH  (cytosol)
   Genes: PNMT Closed in the default model.

10. MAR06745, EC 1.4.3.4
   adrenaline + H2O + O2 => 3,4-dihydroxymandelaldehyde + H2O2 + methylamine  (cytosol)
   Genes: MAOB or MAOA

11. MAR06753, EC 1.2.1.5
   3,4-dihydroxymandelaldehyde + H2O + NAD+ => 3,4-dihydroxymandelate + 2 H+ + NADH  (cytosol)
   Genes: ALDH3B1 or ALDH3A1 or ALDH3B2 or ALDH1A3
   Evidence: PMID 10424772, 11958479, 3466164

12. MAR06755, EC 2.1.1.6
   3,4-dihydroxymandelate + SAM <=> H+ + SAH + vanillylmandelate  (cytosol)
   Genes: COMT or LRRC51 or TOMT

13. MAR06754, EC 1.2.1.5
   3,4-dihydroxymandelaldehyde + H2O + NADP+ => 3,4-dihydroxymandelate + 2 H+ + NADPH  (cytosol)
   Genes: ALDH3B1 or ALDH3A1 or ALDH3B2 or ALDH1A3
   Evidence: PMID 11790142, 12604221 Closed in the default model.

14. MAR06756, EC 1.1.1.1
   3,4-dihydroxymandelaldehyde + H+ + NADH <=> 3,4-dihydroxyphenylethyleneglycol + NAD+  (cytosol)
   Genes: ADHFE1 or ADH6 or ADH1A or ADH7 or ADH1B or ADH5 or ADH4 or ADH1C

15. MAR06746, EC 2.1.1.6
   adrenaline + SAM => H+ + L-metanephrine + SAH  (cytosol)
   Genes: COMT or LRRC51 or TOMT

16. MAR06747, EC 1.4.3.4
   H2O + L-metanephrine + O2 => 3-methoxy-4-hydroxyphenylglycolaldehyde + H2O2 + methylamine  (cytosol)
   Genes: MAOB or MAOA Closed in the default model.

17. MAR06748, EC 1.2.1.5
   3-methoxy-4-hydroxyphenylglycolaldehyde + H2O + NAD+ => 2 H+ + NADH + vanillylmandelate  (cytosol)
   Genes: ALDH3B1 or ALDH3A1 or ALDH3B2 or ALDH1A3
   Evidence: PMID 17379813, 18621017 Closed in the default model.

18. MAR06749, EC 1.2.1.5
   3-methoxy-4-hydroxyphenylglycolaldehyde + H2O + NADP+ => 2 H+ + NADPH + vanillylmandelate  (cytosol)
   Genes: ALDH3B1 or ALDH3A1 or ALDH3B2 or ALDH1A3
   Evidence: PMID 17379813, 18621017 Closed in the default model.

19. MAR06750, EC 2.1.1.6
   noradrenaline + SAM => H+ + normetanephrine + SAH  (cytosol)
   Genes: COMT or LRRC51 or TOMT

20. MAR06751, EC 1.4.3.4
   H2O + normetanephrine + O2 => 3-methoxy-4-hydroxyphenylglycolaldehyde + H+ + H2O2 + NH3  (cytosol)
   Genes: MAOB or MAOA Closed in the default model.

21. MAR06752, EC 1.4.3.4
   H2O + noradrenaline + O2 => 3,4-dihydroxymandelaldehyde + H+ + H2O2 + NH3  (cytosol)
   Genes: MAOB or MAOA Closed in the default model.

22. MAR06758, EC 1.4.3.4, 1.4.3.6, 1.4.3.21, 1.4.3.22
   dopamine + H2O + O2 => 3,4-dihydroxyphenylacetaldehyde + H+ + H2O2 + NH3  (cytosol)
   Genes: AOC1 or MAOB or AOC3 or AOC2 or MAOA

23. MAR06760, EC 1.2.1.5
   3,4-dihydroxyphenylacetaldehyde + H2O + NAD+ => 3,4-dihydroxyphenylacetate + 2 H+ + NADH  (cytosol)
   Genes: ALDH3B1 or ALDH3A1 or ALDH3B2 or ALDH1A3 Closed in the default model.

24. MAR06762, EC 2.1.1.6
   3,4-dihydroxyphenylacetate + SAM => H+ + homovanillate + SAH  (cytosol)
   Genes: COMT or LRRC51 or TOMT

25. MAR06761, EC 1.2.1.5
   3,4-dihydroxyphenylacetaldehyde + H2O + NADP+ => 3,4-dihydroxyphenylacetate + 2 H+ + NADPH  (cytosol)
   Genes: ALDH3B1 or ALDH3A1 or ALDH3B2 or ALDH1A3 Closed in the default model.

26. MAR06763, EC 2.1.1.6
   dopamine + SAM => 3-methoxytyramine + H+ + SAH  (cytosol)
   Genes: COMT or LRRC51 or TOMT

27. MAR06764, EC 1.4.3.4
   3-methoxytyramine + H2O + O2 => 3-methoxy-4-hydroxyphenylacetaldehyde + H+ + H2O2 + NH3  (cytosol)
   Genes: MAOB or MAOA Closed in the default model.

28. MAR06766, EC 1.2.1.5
   3-methoxy-4-hydroxyphenylacetaldehyde + H2O + NAD+ => 2 H+ + homovanillate + NADH  (cytosol)
   Genes: ALDH3B1 or ALDH3A1 or ALDH3B2 or ALDH1A3
   Evidence: PMID 17379813, 18621017 Closed in the default model.

29. MAR06767, EC 1.2.1.5
   3-methoxy-4-hydroxyphenylacetaldehyde + H2O + NADP+ => 2 H+ + homovanillate + NADPH  (cytosol)
   Genes: ALDH3B1 or ALDH3A1 or ALDH3B2 or ALDH1A3
   Evidence: PMID 1898068 Closed in the default model.

30. MAR06808, EC 1.11.1.7
   dopamine + H2O2 => dopamine-O-quinone + 2 H2O  (cytosol)
   Genes: PRDX6 or EPX or PXDN or PXDNL or LPO
   Evidence: PMID 9164836 Closed in the default model.

31. MAR06811, EC 2.5.1.18
   5-S-glutathionyl-dopamine <=> dopamine-O-quinone + GSH  (cytosol)
   Genes: MGST1 or GSTO2 or GSTP1 or MGST2 or GSTT2 or GSTZ1 or GSTT2B or GSTM1 or GSTM5 or GSTM3 or MGST3 or GSTO1 or HPGDS or GSTM4 or GSTA4 or GSTA3 or GSTA5 or GSTK1 or GSTM2 or GSTA1 or GSTA2
   Evidence: PMID 9164836, 10903891

32. MAR06813, EC 1.11.1.7, 1.11.1.8, 1.11.2.2
   dopamine-O-quinone + H2O2 => dopaminochrome + H+ + 2 H2O  (cytosol)
   Genes: MPO or TPO or PRDX6 or EPX or LPO

33. MAR06817, EC 1.6.5.5
   dopaminochrome + H+ + NADPH <=> leukoaminochrome + NADP+  (cytosol)
   Genes: CRYZ
   Evidence: PMID 9164836

34. MAR06883, EC 2.5.1.18
   5-S-glutathionyl-L-dopa <=> GSH + L-dopaquinone  (cytosol)
   Genes: MGST1 or GSTO2 or GSTP1 or MGST2 or GSTT2 or GSTZ1 or GSTT2B or GSTM1 or GSTM5 or GSTM3 or MGST3 or GSTO1 or HPGDS or GSTM4 or GSTA4 or GSTA3 or GSTA5 or GSTK1 or GSTM2 or GSTA1 or GSTA2
   Evidence: PMID 10903891, 10903891, 10903891, 10903891

35. MAR06876
   2-carboxy-2,3-dihydro-5,6-dihydroxyindole + L-dopaquinone => L-dopa + L-dopachrome  (cytosol)
   Evidence: PMID 11744399 Closed in the default model.

36. MAR06888, EC 5.3.3.12
   L-dopachrome => 5,6-dihydroxyindole-2-carboxylate  (cytosol)
   Genes: DCT Closed in the default model.

37. MAR06729, EC 1.14.18.1
   2 H+ + O2 + tyrosine => H2O + L-dopa  (cytosol)
   Genes: TYR Closed in the default model.

38. MAR06768, EC 2.6.1.1, 2.6.1.5, 2.6.1.57
   AKG + tyrosine => 4-hydroxyphenylpyruvate + glutamate  (cytosol)
   Genes: GOT1 or GOT2 or TAT
   Evidence: PMID 15865, 3207426, 4396841, 7719646, 7999802

39. MAR06772, EC 1.13.11.27
   4-hydroxyphenylpyruvate + O2 => CO2 + homogentisate  (cytosol)
   Genes: HPD
   Evidence: PMID 2014797, 3037254, 4627454 Closed in the default model.

40. MAR06774, EC 1.13.11.5
   homogentisate + O2 => 4-maleylacetoacetate + H+  (cytosol)
   Genes: HGD
   Evidence: PMID 7705358, 9244427

41. MAR06776, EC 5.2.1.2
   4-maleylacetoacetate => fumarylacetoacetate  (cytosol)
   Genes: GSTZ1

42. MAR06778, EC 3.7.1.2
   fumarylacetoacetate + H2O => acetoacetate + fumarate + H+  (cytosol)
   Genes: FAH
   Evidence: PMID 8364576

43. MAR06782, EC 1.1.1.222, 1.1.1.237
   4-hydroxyphenylpyruvate + H+ + NADH => 4-hydroxyphenyllactate + NAD+  (cytosol) Closed in the default model.

44. MAR06783
   4-hydroxyphenyllactate => 4-coumarate + H2O  (cytosol) Closed in the default model.

45. MAR06784, EC 6.2.1.12
   4-coumarate + ATP + CoA => 4-coumaroyl-CoA + AMP + PPi  (cytosol)

46. MAR06785
   4-coumaroyl-CoA + CoA + H2O + NAD+ => 4-hydroxybenzoyl-CoA + acetyl-CoA + H+ + NADH  (cytosol)

47. MAR06786, EC 3.1.2.23
   4-hydroxybenzoyl-CoA + H2O => 4-hydroxybenzoate + CoA + H+  (cytosol)

48. MAR04222, EC 2.6.1.7
   4-hydroxy-2-quinolinecarboxylic acid + glutamate + H2O <=> AKG + kynurenine  (cytosol)
   Genes: AADAT or KYAT3 or KYAT1
   Evidence: PMID 10756023, 10756023

49. MAR04244, EC 2.6.1.7
   3-hydroxy-L-kynurenine + AKG => 4-(2-amino-3-hydroxyphenyl)-2,4-dioxobutanoate + glutamate  (cytosol)
   Genes: AADAT or KYAT3 or KYAT1
   Evidence: PMID 1017797 Closed in the default model.

50. MAR04245
   4-(2-amino-3-hydroxyphenyl)-2,4-dioxobutanoate => H2O + xanthurenate  (cytosol)
   Evidence: PMID 18124509, 6027578 Closed in the default model.

51. MAR04246, EC 2.6.1.7
   3-hydroxy-L-kynurenine + AKG <=> glutamate + H2O + xanthurenate  (cytosol)
   Genes: AADAT or KYAT3 or KYAT1
   Evidence: PMID 10559215, 8908429

52. MAR06725, EC 2.6.1.1, 2.6.1.5, 2.6.1.57
   AKG + phenylalanine <=> glutamate + phenylpyruvate  (cytosol)
   Genes: GOT1 or GOT2 or TAT

53. MAR06726, EC 1.13.11.27
   O2 + phenylpyruvate => 2-hydroxyphenylacetate + CO2  (cytosol)
   Genes: HPD

54. MAR04224, EC 3.7.1.3
   H2O + kynurenine => alanine + anthranilate + H+  (cytosol)
   Genes: KYNU
   Evidence: PMID 12850267, 2243296, 2732805, 377059, 501446, 6027578, 6466295 Closed in the default model.

55. MAR06720
   2 H+ + kynurenine + UDP-glucuronate => 3-hydroxykynurenine-O-beta-D-glucoside + UDP  (cytosol)

56. MAR06721, EC 3.5.4.-
   3-hydroxykynurenine-O-beta-D-glucoside + NADH => 4-(2-amino-3-hydroxyphenyl)-4-oxobutanoic acid-O-glucoside + NAD+ + NH3  (cytosol)
   Evidence: PMID 10409626

57. MAR06770, EC 1.4.3.2
   H2O + O2 + tyrosine => 4-hydroxyphenylpyruvate + H+ + H2O2 + NH3  (cytosol)
   Genes: IL4I1
   Evidence: PMID 15865, 3207426, 4396841, 7719646, 7999802

58. MAR06787, EC 4.1.1.28
   H+ + tyrosine => CO2 + tyramine  (cytosol)
   Genes: DDC Closed in the default model.

59. MAR06789, EC 1.4.3.4, 1.4.3.21
   H2O + O2 + tyramine => 4-hydroxyphenylacetaldehyde + H+ + H2O2 + NH3  (cytosol)
   Genes: AOC1 or MAOB or AOC3 or AOC2 or MAOA

60. MAR06790, EC 1.2.1.5
   4-hydroxyphenylacetaldehyde + H2O + NAD+ => 4-hydroxyphenylacetate + 2 H+ + NADH  (cytosol)
   Genes: ALDH3B1 or ALDH3A1 or ALDH3B2 or ALDH1A3

61. MAR06791, EC 1.2.1.5
   4-hydroxyphenylacetaldehyde + H2O + NADP+ => 4-hydroxyphenylacetate + 2 H+ + NADPH  (cytosol)
   Genes: ALDH3B1 or ALDH3A1 or ALDH3B2 or ALDH1A3 Closed in the default model.

62. MAR06874, EC 1.14.18.1
   O2 + tyrosine => H2O + L-dopaquinone  (cytosol)
   Genes: TYR Closed in the default model.

63. MAR04214, EC 1.13.11.11, 1.13.11.52
   O2 + tryptophan => L-formylkynurenine  (cytosol)
   Genes: IDO1 or TDO2 or IDO2
   Evidence: PMID 10564724, 446865, 7514170

64. MAR04216, EC 3.5.1.49, 3.5.1.9
   H2O + L-formylkynurenine => formate + H+ + kynurenine  (cytosol)
   Genes: AFMID

65. MAR04218, EC 3.7.1.3
   H2O + L-formylkynurenine => alanine + formylanthranilate + H+  (cytosol)
   Genes: KYNU
   Evidence: PMID 11354681, 162555, 17334708, 1772066

66. MAR04219, EC 3.5.1.9
   formylanthranilate + H2O => anthranilate + formate + H+  (cytosol)
   Genes: AFMID
   Evidence: PMID 4140137, 4190298

67. MAR04220, EC 1.14.13.9
   3-hydroxy-L-kynurenine + H2O + NADP+ => H+ + kynurenine + NADPH + O2  (cytosol)
   Genes: KMO Closed in the default model.

68. MAR04225, EC 3.7.1.3
   3-hydroxy-L-kynurenine + H2O => 3-hydroxyanthranilate + alanine  (cytosol)
   Genes: KYNU Closed in the default model.

69. MAR04231, EC 4.1.1.45
   2-amino-3-carboxymuconate semialdehyde + H+ => 2-aminomuconate semialdehyde + CO2  (cytosol)
   Genes: ACMSD
   Evidence: PMID 12140278

70. MAR04232
   2-aminomuconate semialdehyde <=> H+ + H2O + picolinic acid  (cytosol)
   Evidence: PMID 9291104

71. MAR04233, EC 1.2.1.32
   2-aminomuconate semialdehyde + H2O + NAD+ => 2-aminomuconate + 2 H+ + NADH  (cytosol) Closed in the default model.

72. MAR04235, EC 1.5.1.-
   2-aminomuconate + H2O + NADPH => 2-oxoadipate + NADP+ + NH3  (cytosol) Closed in the default model.

73. MAR04242, EC 1.3.8.6
   glutaryl-CoA + H+ + ubiquinone => CO2 + crotonyl-CoA + ubiquinol  (mitochondria)
   Genes: GCDH
   Evidence: PMID 3081514

74. MAR04243, EC 1.3.8.6
   FAD + glutaryl-CoA + H+ => CO2 + crotonyl-CoA + FADH2  (mitochondria)
   Genes: GCDH

75. MAR06707, EC 4.1.1.28
   H+ + tryptophan => CO2 + tryptamine  (cytosol)
   Genes: DDC

76. MAR06713, EC 1.4.3.4, 1.4.3.22
   H2O + O2 + tryptamine => H+ + H2O2 + indole-3-acetaldehyde + NH3  (cytosol)
   Genes: AOC1 or MAOB or MAOA

77. MAR06714, EC 1.2.1.3
   H2O + indole-3-acetaldehyde + NAD+ => 2 H+ + indoleacetate + NADH  (cytosol)
   Genes: ALDH3A2 or ALDH2 or ALDH1B1 or ALDH9A1 or ALDH7A1

78. MAR06716, EC 1.13.11.52
   5-hydroxy-L-tryptophan + O2 => 5-hydroxy-N-formylkynurenine  (cytosol)
   Genes: IDO1 or IDO2

79. MAR06717, EC 3.5.1.9
   5-hydroxy-N-formylkynurenine + H2O => 5-hydroxykynurenine + formate + H+  (cytosol)
   Genes: AFMID

80. MAR06718, EC 4.1.1.28
   5-hydroxykynurenine + H+ => 5-hydroxykynurenamine + CO2  (cytosol)
   Genes: DDC

81. MAR06719, EC 1.4.3.4
   5-hydroxykynurenamine + O2 => 4,6-dihydroxyquinoline + H+ + H2O2 + NH3  (cytosol)
   Genes: MAOB or MAOA

82. MAR06736, EC 2.1.1.6
   salsolinol + SAM => H+ + N-methylsalsolinol + SAH  (cytosol)
   Genes: COMT or LRRC51 or TOMT
   Evidence: PMID 10556560, 8891913, 10556560, 8891913, 10556560, 8891913, 10556560, 8891913

83. MAR06738
   H2O + salsolinol-1-carboxylate => dopamine + pyruvate  (cytosol)
   Evidence: PMID 10556560, 10556560, 8891914, 8891914, 8891914, 10556560 Closed in the default model.

84. MAR06740, EC 4.1.1.28
   salsolinol-1-carboxylate => 1,2-dehydrosalsolinol + CO2 + 2 H+  (cytosol)
   Genes: DDC
   Evidence: PMID 10556560, 8891913, 10556560, 8891913, 10556560, 8891913, 10556560, 8891913 Closed in the default model.

85. MAR06807
   6,7-dihydroxy-1,2,3,4-tetrahydroisoquinoline + H2O => dopamine + formaldehyde  (cytosol)
   Evidence: PMID 8891913 Closed in the default model.

86. MAR06849, EC 1.97.1.10
   3,5-diiodo-L-thyronine + NADPH <=> 3-monoiodo-L-thyronine + iodide + NADP+  (endoplasmic reticulum)
   Genes: DIO2 or DIO1

87. MAR06841, EC 1.97.1.10
   3,5-diiodo-L-thyronine + iodide + NADP+ <=> NADPH + triiodothyronine  (endoplasmic reticulum)
   Genes: DIO2 or DIO1

88. MAR06875
   2-carboxy-2,3-dihydro-5,6-dihydroxyindole + H+ => L-dopaquinone  (cytosol)
   Evidence: PMID 11744399 Closed in the default model.

89. MAR06877
   5-S-cysteinyldopa => cysteine + L-dopaquinone  (cytosol)
   Evidence: PMID 8931873, 8819121, 8819121, 8931873, 8819121, 8931873 Closed in the default model.

90. MAR07628, EC 1.11.1.7
   O2 + phenylalanine => 2-phenylacetamide + CO2 + H2O  (cytosol)
   Genes: PRDX6 or EPX or PXDN or PXDNL or LPO

91. MAR07756, EC 3.5.1.4
   2-phenylacetamide + H2O => H+ + NH3 + phenylacetate  (cytosol)
   Genes: FAAH2

92. MAR08794
   ATP + CoA + phenylacetate => AMP + phenylacetyl-CoA + PPi  (cytosol)

93. MAR08795
   glutamine + phenylacetyl-CoA => CoA + phenylacetylglutamine  (cytosol)

94. MAR08796, EC 2.3.1.13
   glycine + phenylacetyl-CoA => CoA + H+ + phenylacetylglycine  (cytosol)
   Genes: GLYAT Closed in the default model.

95. MAR08539, EC 1.14.16.1
   O2 + phenylalanine + tetrahydrobiopterin => 4alpha-hydroxytetrahydrobiopterin + tyrosine  (cytosol)
   Genes: PAH Closed in the default model.

96. MAR06826, EC 1.97.1.10, 1.97.1.11
   3,3-diiodo-L-thyronine + iodide + NADP+ <=> NADPH + triiodothyronine  (cytosol)
   Genes: DIO3 or DIO2 or DIO1

97. MAR06854, EC 1.97.1.10
   iodide + NADP+ + triiodothyronine <=> NADPH + thyroxine  (cytosol)
   Genes: DIO2 or DIO1

98. MAR06829, EC 2.8.2.-
   3,3-diiodo-L-thyronine + PAPS => 3,3-diiodo-L-thyronine-4-O-sulfate + H+ + PAP  (cytosol)
   Genes: NDST1 or UST or CHST10 or CHST8 or SULT4A1 or CHST5 or HS6ST1 or NDST4 or CHST4 or CHST7 or HS2ST1 or CHST9 or GAL3ST2 or NDST3 or NDST2 or HS6ST2 or SULT1B1 or CHST2 or GAL3ST3 or CHST6 or HS6ST3 or GAL3ST4 or SULT1C4 or SULT1C2
   Evidence: PMID 10199779, 9463486, 8767510, 11397879, 12039030

99. MAR06831, EC 3.1.6.2
   3,3-diiodo-L-thyronine-4-O-sulfate + H2O => 3,3-diiodo-L-thyronine + H+ + sulfate  (cytosol)
   Genes: STS
   Evidence: PMID 8767510, 2765556, 7263841, 11861502, 3988241

100. MAR06834, EC 1.97.1.10
   3,3-diiodo-L-thyronine + iodide + NADP+ <=> NADPH + reverse triiodthyronine  (cytosol)
   Genes: DIO2 or DIO1

101. MAR06838, EC 2.8.2.-
   PAPS + reverse triiodthyronine => 3,5,3-triiodothyronine-4-sulfate + H+ + PAP  (cytosol)
   Genes: SULT1B1 or SULT1C2
   Evidence: PMID 10199779, 9463486, 8767510, 11397879, 12039030 Closed in the default model.

102. MAR06839, EC 3.1.6.2
   3,5,3-triiodothyronine-4-sulfate + H2O => H+ + reverse triiodthyronine + sulfate  (cytosol)
   Genes: STS
   Evidence: PMID 3988241, 8767510, 2765556, 7263841, 11861502

103. MAR06844, EC 2.8.2.-
   3,5-diiodo-L-thyronine + PAPS => 3,5-diiodo-L-thyronine-4-O-sulfate + H+ + PAP  (cytosol)
   Genes: SULT1B1 or SULT1C2
   Evidence: PMID 10199779, 9463486, 8767510, 11397879, 12039030

104. MAR06845, EC 3.1.6.2
   3,5-diiodo-L-thyronine-4-O-sulfate + H2O => 3,5-diiodo-L-thyronine + H+ + sulfate  (cytosol)
   Genes: STS
   Evidence: PMID 3988241, 8767510, 2765556, 7263841, 11861502

105. MAR06850, EC 2.8.2.-
   3-monoiodo-L-thyronine + PAPS => 3-monoiodo-L-thyronine-4-O-sulfate + H+ + PAP  (cytosol)
   Genes: SULT1B1 or SULT1C2
   Evidence: PMID 10199779, 9463486, 8767510, 11397879, 12039030

106. MAR06851, EC 3.1.6.2
   3-monoiodo-L-thyronine-4-O-sulfate + H2O => 3-monoiodo-L-thyronine + H+ + sulfate  (cytosol)
   Genes: STS
   Evidence: PMID 3988241, 8767510, 2765556, 7263841, 11861502